One subsystem of unknown_taxon_SEED_model (freiburgermsu/CommScores), a genome-scale metabolic model of an organism or community that the file does not name: 189 reactions and 658 genes (part 2 of 2).
The model file names no subsystems; reactions are grouped by the subsystem or pathway that their identifiers have in BiGG, VMH, KEGG or MetaCyc, so a group may be only a fragment of its pathway.

- H+ [extracellular] + BET [extracellular] <-> H+ [cytosol] + BET [cytosol]. Glycine betaine transport via proton symport reversible (EC 2.A.1.6.-), encoded by PK_S18_assembly.RAST.CDS.1507 or PK_S18_assembly.RAST.CDS.1507_mRNA or PK_S18_assembly.RAST.CDS.1943 or PK_S18_assembly.RAST.CDS.1943_mRNA or PK_S18_assembly.RAST.CDS.5447 or PK_S18_assembly.RAST.CDS.5447_mRNA.
- Phosphate [cytosol] + H+ [cytosol] -> Phosphate [extracellular] + H+ [extracellular]. Inorganic phosphate transporter (EC 2.A.20.-.-), encoded by PK_S18_assembly.RAST.CDS.4565 or PK_S18_assembly.RAST.CDS.4565_mRNA or PK_S18_assembly.RAST.CDS.4913 or PK_S18_assembly.RAST.CDS.4913_mRNA.
- H+ [extracellular] + D-Mucic acid [extracellular] <-> H+ [cytosol] + D-Mucic acid [cytosol]. D galactarte transport via proton symport reversible (EC 2.A.3.1.-), encoded by PK_S18_assembly.RAST.CDS.1402 or PK_S18_assembly.RAST.CDS.1402_mRNA.
- L-Tryptophan [extracellular] + H+ [extracellular] <-> L-Tryptophan [cytosol] + H+ [cytosol]. L-tryptophan transport in via proton symport (EC 2.A.3.1.-), encoded by PK_S18_assembly.RAST.CDS.5664 or PK_S18_assembly.RAST.CDS.5664_mRNA.
- Formate [extracellular] + H+ [extracellular] <-> Formate [cytosol] + H+ [cytosol]. formate transport in via proton symport, encoded by PK_S18_assembly.RAST.CDS.1697 or PK_S18_assembly.RAST.CDS.1697_mRNA.
- Formate [cytosol] + 3 H+ [cytosol] + 2 Cytochrome c3+ [cytosol] -> CO2 [cytosol] + H+ [extracellular] + 2 Cytochrome c2+ [cytosol]. sul00010 c, encoded by (PK_S18_assembly.RAST.CDS.1155 or PK_S18_assembly.RAST.CDS.1155_mRNA) and (PK_S18_assembly.RAST.CDS.1157 or PK_S18_assembly.RAST.CDS.1157_mRNA).
- 3 H+ [extracellular] + Nitrate [cytosol] + Cytochrome c2+ [cytosol] -> H2O [cytosol] + Nitrite [cytosol] + Cytochrome c3+ [cytosol]. Nitrate reductase cytochrome-c type (2 protons translocated), encoded by PK_S18_assembly.RAST.CDS.3228 or PK_S18_assembly.RAST.CDS.3228_mRNA.
- Ubiquinol-8 [cytosol] + 2 Cytochrome c3+ [cytosol] -> 2 H+ [extracellular] + Ubiquinone-8 [cytosol] + 2 Cytochrome c2+ [cytosol]. cytochrome-c reductase (ubiquinol: 2 protons), encoded by (PK_S18_assembly.RAST.CDS.3199 or PK_S18_assembly.RAST.CDS.3199_mRNA) and (PK_S18_assembly.RAST.CDS.3200 or PK_S18_assembly.RAST.CDS.3200_mRNA).
- 0.5 O2 [cytosol] + 4 H+ [cytosol] + 3 Cytochrome c2+ [cytosol] <-> H2O [cytosol] + 2 H+ [extracellular] + 3 Cytochrome c3+ [cytosol]. cytochrome c oxidase 2 protons translocated, encoded by (PK_S18_assembly.RAST.CDS.1791 or PK_S18_assembly.RAST.CDS.1791_mRNA) and (PK_S18_assembly.RAST.CDS.1789 or PK_S18_assembly.RAST.CDS.1789_mRNA) and (PK_S18_assembly.RAST.CDS.1793 or PK_S18_assembly.RAST.CDS.1793_mRNA).
- 4 H+ [extracellular] + 2 Cytochrome c2+ [cytosol] + Ubiquinone-8 [cytosol] -> 2 H+ [cytosol] + 2 Cytochrome c3+ [cytosol] + Ubiquinol-8 [cytosol]. cytochrome-c reductase (ubiquinol8: 4 protons translocated) (EC 1.10.2.2), encoded by unknown gene.
- H2O [cytosol] + ATP [cytosol] + Sulfate [extracellular] -> ADP [cytosol] + Phosphate [cytosol] + Sulfate [cytosol] + H+ [cytosol]. sulfate transporting ATPase (EC 3.6.3.25), encoded by (PK_S18_assembly.RAST.CDS.657 or PK_S18_assembly.RAST.CDS.657_mRNA) and (PK_S18_assembly.RAST.CDS.656 or PK_S18_assembly.RAST.CDS.656_mRNA) and (PK_S18_assembly.RAST.CDS.4653 or PK_S18_assembly.RAST.CDS.4653_mRNA or PK_S18_assembly.RAST.CDS.654 or PK_S18_assembly.RAST.CDS.654_mRNA) and (PK_S18_assembly.RAST.CDS.655 or PK_S18_assembly.RAST.CDS.655_mRNA).
- Sulfate [extracellular] + H+ [extracellular] <-> Sulfate [cytosol] + H+ [cytosol]. sulfate transport in via proton symport (EC 2.A.53.-.-), encoded by PK_S18_assembly.RAST.CDS.5839 or PK_S18_assembly.RAST.CDS.5839_mRNA.
- H+ [cytosol] + Na+ [extracellular] <-> H+ [extracellular] + Na+ [cytosol]. Proton sodium antiport, encoded by (PK_S18_assembly.RAST.CDS.1695 or PK_S18_assembly.RAST.CDS.1695_mRNA or PK_S18_assembly.RAST.CDS.1912 or PK_S18_assembly.RAST.CDS.1912_mRNA) or (PK_S18_assembly.RAST.CDS.31 or PK_S18_assembly.RAST.CDS.31_mRNA or PK_S18_assembly.RAST.CDS.5375 or PK_S18_assembly.RAST.CDS.5375_mRNA or PK_S18_assembly.RAST.CDS.5523 or PK_S18_assembly.RAST.CDS.5523_mRNA) or (PK_S18_assembly.RAST.CDS.2503 or PK_S18_assembly.RAST.CDS.2503_mRNA) or (PK_S18_assembly.RAST.CDS.2306 or PK_S18_assembly.RAST.CDS.2306_mRNA).
- H+ [extracellular] + Myristic acid [extracellular] <-> H+ [cytosol] + Myristic acid [cytosol]. Tetradecanoate transport via proton symport, encoded by PK_S18_assembly.RAST.CDS.1207 or PK_S18_assembly.RAST.CDS.1207_mRNA or PK_S18_assembly.RAST.CDS.3410 or PK_S18_assembly.RAST.CDS.3410_mRNA.
- H+ [extracellular] + D-Glucarate [extracellular] <-> H+ [cytosol] + D-Glucarate [cytosol]. D glucarate transport via proton symport reversible (EC 2.A.3.1.-), encoded by (PK_S18_assembly.RAST.CDS.1402 or PK_S18_assembly.RAST.CDS.1402_mRNA) or (PK_S18_assembly.RAST.CDS.2287 or PK_S18_assembly.RAST.CDS.6262 or PK_S18_assembly.RAST.CDS.6262_mRNA).
- H2O [cytosol] + ATP [cytosol] + Phosphonate [extracellular] -> ADP [cytosol] + Phosphate [cytosol] + H+ [cytosol] + Phosphonate [cytosol]. phosphonate transporting ATPase (EC 3.6.3.28, 7.3.2.2), encoded by (PK_S18_assembly.RAST.CDS.1729 or PK_S18_assembly.RAST.CDS.1729_mRNA) and (PK_S18_assembly.RAST.CDS.1730 or PK_S18_assembly.RAST.CDS.1730_mRNA) and (PK_S18_assembly.RAST.CDS.1731 or PK_S18_assembly.RAST.CDS.1731_mRNA).
- Mn2+ [extracellular] + H+ [extracellular] -> Mn2+ [cytosol] + H+ [cytosol]. manganese transport in via proton symport (EC 2.A.55.-.-), encoded by PK_S18_assembly.RAST.CDS.4042 or PK_S18_assembly.RAST.CDS.4042_mRNA or PK_S18_assembly.RAST.CDS.4219 or PK_S18_assembly.RAST.CDS.4219_mRNA.
- H+ [extracellular] + Guanosine [extracellular] <-> H+ [cytosol] + Guanosine [cytosol]. Guanosine ion-coupled transport, encoded by PK_S18_assembly.RAST.CDS.5802 or PK_S18_assembly.RAST.CDS.5802_mRNA.
- H2O [cytosol] + ATP [cytosol] + L-Methionine S-oxide [extracellular] -> ADP [cytosol] + Phosphate [cytosol] + H+ [cytosol] + L-Methionine S-oxide [cytosol]. L-methionine S-oxide transport via ABC system, encoded by (PK_S18_assembly.RAST.CDS.1781 or PK_S18_assembly.RAST.CDS.1781_mRNA or PK_S18_assembly.RAST.CDS.678 or PK_S18_assembly.RAST.CDS.678_mRNA) and (PK_S18_assembly.RAST.CDS.1782 or PK_S18_assembly.RAST.CDS.1782_mRNA or PK_S18_assembly.RAST.CDS.666 or PK_S18_assembly.RAST.CDS.666_mRNA or PK_S18_assembly.RAST.CDS.680 or PK_S18_assembly.RAST.CDS.680_mRNA).
- 2-Oxoglutarate [extracellular] + H+ [extracellular] <-> 2-Oxoglutarate [cytosol] + H+ [cytosol]. Transport of a ketoglutarate extracellular (EC 2.A.1.6.-), encoded by PK_S18_assembly.RAST.CDS.4939 or PK_S18_assembly.RAST.CDS.4939_mRNA.
- H+ [extracellular] + Aminoethanol [extracellular] <-> H+ [cytosol] + Aminoethanol [cytosol]. ethanolamine transport in/out via proton symport (EC 2.A.3.5.-), encoded by PK_S18_assembly.RAST.CDS.4790 or PK_S18_assembly.RAST.CDS.4790_mRNA or PK_S18_assembly.RAST.CDS.6266 or PK_S18_assembly.RAST.CDS.6266_mRNA.
- H+ [extracellular] + D-Malate [extracellular] <-> H+ [cytosol] + D-Malate [cytosol]. D-malate transport in via proton symport, encoded by PK_S18_assembly.RAST.CDS.2868 or PK_S18_assembly.RAST.CDS.2868_mRNA or PK_S18_assembly.RAST.CDS.3345 or PK_S18_assembly.RAST.CDS.3345_mRNA or PK_S18_assembly.RAST.CDS.4000 or PK_S18_assembly.RAST.CDS.4000_mRNA or PK_S18_assembly.RAST.CDS.4451 or PK_S18_assembly.RAST.CDS.4451_mRNA or PK_S18_assembly.RAST.CDS.4462 or PK_S18_assembly.RAST.CDS.4462_mRNA or PK_S18_assembly.RAST.CDS.5401 or PK_S18_assembly.RAST.CDS.5401_mRNA or PK_S18_assembly.RAST.CDS.5504 or PK_S18_assembly.RAST.CDS.5504_mRNA.
- H2O [cytosol] + ATP [cytosol] + L-Cysteate [extracellular] -> ADP [cytosol] + Phosphate [cytosol] + H+ [cytosol] + L-Cysteate [cytosol]. cysteate transport via ABC system, encoded by (PK_S18_assembly.RAST.CDS.494 or PK_S18_assembly.RAST.CDS.494_mRNA or PK_S18_assembly.RAST.CDS.6066 or PK_S18_assembly.RAST.CDS.6066_mRNA) and (PK_S18_assembly.RAST.CDS.492 or PK_S18_assembly.RAST.CDS.492_mRNA or PK_S18_assembly.RAST.CDS.493 or PK_S18_assembly.RAST.CDS.493_mRNA).
- D-Glucose [extracellular] + Phosphoenolpyruvate [cytosol] -> Pyruvate [cytosol] + D-glucose-6-phosphate [cytosol]. D glucose transport via PEP Pyr PTS, encoded by (PK_S18_assembly.RAST.CDS.2301 or PK_S18_assembly.RAST.CDS.2419) and (PK_S18_assembly.RAST.CDS.2301 or PK_S18_assembly.RAST.CDS.2419).
- H+ [extracellular] + Nitrate [extracellular] -> H+ [cytosol] + Nitrate [cytosol]. nitrate transport in via proton symport, encoded by PK_S18_assembly.RAST.CDS.4382 or PK_S18_assembly.RAST.CDS.4382_mRNA.
- H+ [extracellular] + Nitrate [cytosol] + Menaquinol 8 [cytosol] -> H2O [cytosol] + Nitrite [cytosol] + Menaquinone 8 [cytosol]. Nitrate reductase (Menaquinol-8) (periplasm), encoded by PK_S18_assembly.RAST.CDS.3228 or PK_S18_assembly.RAST.CDS.3228_mRNA.
- H+ [extracellular] + Nitrate [cytosol] + Ubiquinol-8 [cytosol] -> H2O [cytosol] + Nitrite [cytosol] + Ubiquinone-8 [cytosol]. Nitrate reductase (Ubiquinol-8) (periplasm) (EC 1.7.99.4), encoded by PK_S18_assembly.RAST.CDS.3228 or PK_S18_assembly.RAST.CDS.3228_mRNA.
- Phosphate [extracellular] + 3 Na+ [extracellular] -> Phosphate [cytosol] + 3 Na+ [cytosol]. phosphate transport inout via three Na plus symporter (EC 2.A.58.-.-), encoded by PK_S18_assembly.RAST.CDS.1748 or PK_S18_assembly.RAST.CDS.1748_mRNA.
- H2O [cytosol] + ATP [cytosol] + Carnitine [extracellular] -> ADP [cytosol] + Phosphate [cytosol] + H+ [cytosol] + Carnitine [cytosol]. Carnitine-ABC transport, encoded by PK_S18_assembly.RAST.CDS.554 or PK_S18_assembly.RAST.CDS.554_mRNA.
- H2O [cytosol] + ATP [cytosol] + L-Arginine [extracellular] -> ADP [cytosol] + Phosphate [cytosol] + L-Arginine [cytosol] + H+ [cytosol]. ATP phosphohydrolase polar amino acid importing (EC 3.6.3.21, 3.A.1.3.-), encoded by (PK_S18_assembly.RAST.CDS.5677 or PK_S18_assembly.RAST.CDS.5677_mRNA) and (PK_S18_assembly.RAST.CDS.3707 or PK_S18_assembly.RAST.CDS.3707_mRNA or PK_S18_assembly.RAST.CDS.4186 or PK_S18_assembly.RAST.CDS.4186_mRNA or PK_S18_assembly.RAST.CDS.5676 or PK_S18_assembly.RAST.CDS.5676_mRNA) and (PK_S18_assembly.RAST.CDS.5202 or PK_S18_assembly.RAST.CDS.5202_mRNA or PK_S18_assembly.RAST.CDS.5680 or PK_S18_assembly.RAST.CDS.5680_mRNA) and (PK_S18_assembly.RAST.CDS.5678 or PK_S18_assembly.RAST.CDS.5678_mRNA).
- H2O [cytosol] + ATP [cytosol] + MOPS [extracellular] -> ADP [cytosol] + Phosphate [cytosol] + H+ [cytosol] + MOPS [cytosol]. MOPS transport via ABC system, encoded by (PK_S18_assembly.RAST.CDS.494 or PK_S18_assembly.RAST.CDS.494_mRNA or PK_S18_assembly.RAST.CDS.6066 or PK_S18_assembly.RAST.CDS.6066_mRNA) and (PK_S18_assembly.RAST.CDS.492 or PK_S18_assembly.RAST.CDS.492_mRNA or PK_S18_assembly.RAST.CDS.493 or PK_S18_assembly.RAST.CDS.493_mRNA).
- H2O [cytosol] + ATP [cytosol] + D-Ribose [extracellular] -> ADP [cytosol] + Phosphate [cytosol] + H+ [cytosol] + D-Ribose [cytosol]. monosaccharide transporting ATPase (EC 3.6.3.17), encoded by (PK_S18_assembly.RAST.CDS.3867 or PK_S18_assembly.RAST.CDS.3867_mRNA) and (PK_S18_assembly.RAST.CDS.3865 or PK_S18_assembly.RAST.CDS.3865_mRNA) and (PK_S18_assembly.RAST.CDS.3870 or PK_S18_assembly.RAST.CDS.3870_mRNA) and (PK_S18_assembly.RAST.CDS.3866 or PK_S18_assembly.RAST.CDS.3866_mRNA).
- H2O [cytosol] + ATP [cytosol] + Sulfoacetate [extracellular] -> ADP [cytosol] + Phosphate [cytosol] + H+ [cytosol] + Sulfoacetate [cytosol]. sulfoacetate transport via ABC system, encoded by (PK_S18_assembly.RAST.CDS.2196 or PK_S18_assembly.RAST.CDS.2196_mRNA or PK_S18_assembly.RAST.CDS.6127 or PK_S18_assembly.RAST.CDS.6127_mRNA) and (PK_S18_assembly.RAST.CDS.2197 or PK_S18_assembly.RAST.CDS.2197_mRNA) and (PK_S18_assembly.RAST.CDS.2198 or PK_S18_assembly.RAST.CDS.2198_mRNA) and (PK_S18_assembly.RAST.CDS.494 or PK_S18_assembly.RAST.CDS.494_mRNA or PK_S18_assembly.RAST.CDS.6066 or PK_S18_assembly.RAST.CDS.6066_mRNA) and (PK_S18_assembly.RAST.CDS.492 or PK_S18_assembly.RAST.CDS.492_mRNA or PK_S18_assembly.RAST.CDS.493 or PK_S18_assembly.RAST.CDS.493_mRNA).
- Mg [cytosol] <-> Mg [extracellular]. magnesium transport in/out via permease (no H+) (EC 1.A.35.-.-), encoded by PK_S18_assembly.RAST.CDS.4389 or PK_S18_assembly.RAST.CDS.4389_mRNA or PK_S18_assembly.RAST.CDS.4564 or PK_S18_assembly.RAST.CDS.4564_mRNA or PK_S18_assembly.RAST.CDS.5822 or PK_S18_assembly.RAST.CDS.5822_mRNA.
- H+ [extracellular] + L-Fucose [extracellular] <-> H+ [cytosol] + L-Fucose [cytosol]. L fucose transport via proton symport, encoded by PK_S18_assembly.RAST.CDS.5910 or PK_S18_assembly.RAST.CDS.5910_mRNA.
- H+ [extracellular] + L-Tyrosine [extracellular] <-> H+ [cytosol] + L-Tyrosine [cytosol]. TYRt6 (EC 2.A.3.1.-), encoded by PK_S18_assembly.RAST.CDS.5664 or PK_S18_assembly.RAST.CDS.5664_mRNA.
- H2O [cytosol] + ATP [cytosol] + L-Isoleucine [extracellular] -> ADP [cytosol] + Phosphate [cytosol] + H+ [cytosol] + L-Isoleucine [cytosol]. nonpolar amino acid transporting ATPase (EC 3.6.3.22), encoded by (PK_S18_assembly.RAST.CDS.5384 or PK_S18_assembly.RAST.CDS.5384_mRNA) and (PK_S18_assembly.RAST.CDS.5383 or PK_S18_assembly.RAST.CDS.5383_mRNA) and (PK_S18_assembly.RAST.CDS.5382 or PK_S18_assembly.RAST.CDS.5382_mRNA) and (PK_S18_assembly.RAST.CDS.5381 or PK_S18_assembly.RAST.CDS.5381_mRNA) and (PK_S18_assembly.RAST.CDS.5380 or PK_S18_assembly.RAST.CDS.5380_mRNA).
- H2O [cytosol] + ATP [cytosol] + Vitamin B12 [extracellular] -> ADP [cytosol] + Phosphate [cytosol] + H+ [cytosol] + Vitamin B12 [cytosol]. Vitamin ABC transport, encoded by PK_S18_assembly.RAST.CDS.5045.
- H+ [extracellular] + L-Valine [extracellular] <-> H+ [cytosol] + L-Valine [cytosol]. L-valine transport in via proton symport, encoded by PK_S18_assembly.RAST.CDS.726 or PK_S18_assembly.RAST.CDS.726_mRNA.
- H2O [cytosol] + ATP [cytosol] + methanesulfonate [extracellular] -> ADP [cytosol] + Phosphate [cytosol] + H+ [cytosol] + methanesulfonate [cytosol]. methanesulfonate transport via ABC system, encoded by (PK_S18_assembly.RAST.CDS.2196 or PK_S18_assembly.RAST.CDS.2196_mRNA or PK_S18_assembly.RAST.CDS.6127 or PK_S18_assembly.RAST.CDS.6127_mRNA) and (PK_S18_assembly.RAST.CDS.2197 or PK_S18_assembly.RAST.CDS.2197_mRNA) and (PK_S18_assembly.RAST.CDS.2198 or PK_S18_assembly.RAST.CDS.2198_mRNA) and (PK_S18_assembly.RAST.CDS.494 or PK_S18_assembly.RAST.CDS.494_mRNA or PK_S18_assembly.RAST.CDS.6066 or PK_S18_assembly.RAST.CDS.6066_mRNA) and (PK_S18_assembly.RAST.CDS.492 or PK_S18_assembly.RAST.CDS.492_mRNA or PK_S18_assembly.RAST.CDS.493 or PK_S18_assembly.RAST.CDS.493_mRNA).
- H+ [extracellular] + Uracil [extracellular] <-> H+ [cytosol] + Uracil [cytosol]. Uracil permease (EC 2.A.40.-.-), encoded by (PK_S18_assembly.RAST.CDS.23 or PK_S18_assembly.RAST.CDS.23_mRNA or PK_S18_assembly.RAST.CDS.3415 or PK_S18_assembly.RAST.CDS.3415_mRNA or PK_S18_assembly.RAST.CDS.5826 or PK_S18_assembly.RAST.CDS.5826_mRNA or PK_S18_assembly.RAST.CDS.6204 or PK_S18_assembly.RAST.CDS.6204_mRNA) or PK_S18_assembly.RAST.CDS.2987 or PK_S18_assembly.RAST.CDS.2987.
- H2O [cytosol] + ATP [cytosol] + L-Glutamine [extracellular] -> ADP [cytosol] + Phosphate [cytosol] + L-Glutamine [cytosol] + H+ [cytosol]. ATP phosphohydrolase polar amino acid importing (EC 3.6.3.21, 7.4.2.1), encoded by (PK_S18_assembly.RAST.CDS.1489 or PK_S18_assembly.RAST.CDS.1489_mRNA) and (PK_S18_assembly.RAST.CDS.1608 or PK_S18_assembly.RAST.CDS.1608_mRNA) and (PK_S18_assembly.RAST.CDS.1605 or PK_S18_assembly.RAST.CDS.1605_mRNA or PK_S18_assembly.RAST.CDS.2062 or PK_S18_assembly.RAST.CDS.2062_mRNA).
- H2O [cytosol] + ATP [cytosol] + L-Valine [extracellular] -> ADP [cytosol] + Phosphate [cytosol] + H+ [cytosol] + L-Valine [cytosol]. nonpolar amino acid transporting ATPase (EC 3.6.3.22), encoded by (PK_S18_assembly.RAST.CDS.5384 or PK_S18_assembly.RAST.CDS.5384_mRNA) and (PK_S18_assembly.RAST.CDS.5383 or PK_S18_assembly.RAST.CDS.5383_mRNA) and (PK_S18_assembly.RAST.CDS.5382 or PK_S18_assembly.RAST.CDS.5382_mRNA) and (PK_S18_assembly.RAST.CDS.5381 or PK_S18_assembly.RAST.CDS.5381_mRNA) and (PK_S18_assembly.RAST.CDS.5380 or PK_S18_assembly.RAST.CDS.5380_mRNA).
- H+ [extracellular] + ocdca [extracellular] <-> H+ [cytosol] + ocdca [cytosol]. Octadecanoate transport via proton symport, encoded by PK_S18_assembly.RAST.CDS.1207 or PK_S18_assembly.RAST.CDS.1207_mRNA or PK_S18_assembly.RAST.CDS.3410 or PK_S18_assembly.RAST.CDS.3410_mRNA.
- K+ [cytosol] -> K+ [extracellular]. Potassium uptake (EC 1.A.1.-.-), encoded by PK_S18_assembly.RAST.CDS.1408 or PK_S18_assembly.RAST.CDS.2649 or PK_S18_assembly.RAST.CDS.5021.
- L-Phenylalanine [extracellular] + H+ [extracellular] <-> L-Phenylalanine [cytosol] + H+ [cytosol]. PHEt6 (EC 2.A.3.1.-), encoded by (PK_S18_assembly.RAST.CDS.5664 or PK_S18_assembly.RAST.CDS.5664_mRNA) or (PK_S18_assembly.RAST.CDS.5664 or PK_S18_assembly.RAST.CDS.5664_mRNA).
- H+ [extracellular] + L-Malate [extracellular] <-> H+ [cytosol] + L-Malate [cytosol]. Maltose permease MAL31 (EC 2.A.56.-.-), encoded by (PK_S18_assembly.RAST.CDS.1343 or PK_S18_assembly.RAST.CDS.1343_mRNA or PK_S18_assembly.RAST.CDS.6264 or PK_S18_assembly.RAST.CDS.6264_mRNA) or (PK_S18_assembly.RAST.CDS.4013 or PK_S18_assembly.RAST.CDS.4013_mRNA).
- H2O [cytosol] + ATP [cytosol] + D-Glucose [extracellular] -> ADP [cytosol] + Phosphate [cytosol] + D-Glucose [cytosol] + H+ [cytosol]. D-Glucose-ABC transport (EC 7.5.2.-), encoded by PK_S18_assembly.RAST.CDS.3150 or PK_S18_assembly.RAST.CDS.3150_mRNA.
- H2O [cytosol] + D-Glucose [cytosol] + Ubiquinone-8 [extracellular] -> H+ [cytosol] + GLCN [cytosol] + Ubiquinol-8 [extracellular]. Glucose dehydrogenase (ubiquinone-8 as acceptor) (periplasm), encoded by (PK_S18_assembly.RAST.CDS.3298 or PK_S18_assembly.RAST.CDS.3298_mRNA) or (PK_S18_assembly.RAST.CDS.5290 or PK_S18_assembly.RAST.CDS.5290_mRNA).
- H+ [extracellular] + Adenine [extracellular] <-> H+ [cytosol] + Adenine [cytosol]. adenine transport in via proton symport, encoded by PK_S18_assembly.RAST.CDS.5802 or PK_S18_assembly.RAST.CDS.5802_mRNA.
- H2O [cytosol] + ATP [cytosol] + L-Cystine [extracellular] -> ADP [cytosol] + Phosphate [cytosol] + H+ [cytosol] + L-Cystine [cytosol]. L-cystine transport via ABC system (EC 3.A.1.3.-), encoded by (PK_S18_assembly.RAST.CDS.686 or PK_S18_assembly.RAST.CDS.686_mRNA) and (PK_S18_assembly.RAST.CDS.779 or PK_S18_assembly.RAST.CDS.779_mRNA) and (PK_S18_assembly.RAST.CDS.687 or PK_S18_assembly.RAST.CDS.687_mRNA) and (PK_S18_assembly.RAST.CDS.685 or PK_S18_assembly.RAST.CDS.685_mRNA).
- H2O [cytosol] + ATP [cytosol] + Glycerol [extracellular] -> ADP [cytosol] + Phosphate [cytosol] + H+ [cytosol] + Glycerol [cytosol]. TRANS-RXNAVI-26732, encoded by (PK_S18_assembly.RAST.CDS.4701 or PK_S18_assembly.RAST.CDS.4701_mRNA) and (PK_S18_assembly.RAST.CDS.4704 or PK_S18_assembly.RAST.CDS.4704_mRNA) and (PK_S18_assembly.RAST.CDS.4702 or PK_S18_assembly.RAST.CDS.4702_mRNA) and (PK_S18_assembly.RAST.CDS.4700 or PK_S18_assembly.RAST.CDS.4700_mRNA) and (PK_S18_assembly.RAST.CDS.4699 or PK_S18_assembly.RAST.CDS.4699_mRNA).
- H2O [cytosol] + ATP [cytosol] + Calomide [extracellular] -> ADP [cytosol] + Phosphate [cytosol] + H+ [cytosol] + Calomide [cytosol]. Adenosylcobalamin transport via ABC system (periplasm) (EC 3.6.3.33), encoded by PK_S18_assembly.RAST.CDS.5045.
- H2O [cytosol] + ATP [cytosol] + Ala-Ala [extracellular] -> ADP [cytosol] + Phosphate [cytosol] + H+ [cytosol] + Ala-Ala [cytosol]. D-alanyl-D-alanine (DalaDala) transport via ABC system (periplasm) (EC 3.6.3.23), encoded by (PK_S18_assembly.RAST.CDS.2270 or PK_S18_assembly.RAST.CDS.2272 or PK_S18_assembly.RAST.CDS.2274 or PK_S18_assembly.RAST.CDS.2276) and PK_S18_assembly.RAST.CDS.2269 and PK_S18_assembly.RAST.CDS.2268 and (PK_S18_assembly.RAST.CDS.3769 or PK_S18_assembly.RAST.CDS.3769_mRNA) and PK_S18_assembly.RAST.CDS.2267 and PK_S18_assembly.RAST.CDS.2266.
- H+ [extracellular] + Choline [extracellular] <-> H+ [cytosol] + Choline [cytosol]. choline transport via proton symport (periplasm), encoded by PK_S18_assembly.RAST.CDS.691 or PK_S18_assembly.RAST.CDS.691_mRNA.
- Fe2+ [cytosol] <-> Fe2+ [extracellular]. iron (II) transport via diffusion (extracellular to periplasm), encoded by PK_S18_assembly.RAST.CDS.2813 or PK_S18_assembly.RAST.CDS.2813_mRNA or PK_S18_assembly.RAST.CDS.6241 or PK_S18_assembly.RAST.CDS.6241_mRNA.
- NADH [cytosol] + NADP [cytosol] + 2 H+ [extracellular] -> NAD [cytosol] + NADPH [cytosol] + 2 H+ [cytosol]. NAD(P) transhydrogenase (periplasm) (EC 1.6.1.1), encoded by (PK_S18_assembly.RAST.CDS.1738 or PK_S18_assembly.RAST.CDS.1738_mRNA) and (PK_S18_assembly.RAST.CDS.1737 or PK_S18_assembly.RAST.CDS.1737_mRNA) and (PK_S18_assembly.RAST.CDS.5856 or PK_S18_assembly.RAST.CDS.5856_mRNA) and (PK_S18_assembly.RAST.CDS.1736 or PK_S18_assembly.RAST.CDS.1736_mRNA).
- H2O [cytosol] + ATP [cytosol] + K+ [extracellular] -> ADP [cytosol] + Phosphate [cytosol] + H+ [cytosol] + K+ [cytosol]. K plus importing ATPase (EC 3.6.3.10, 3.6.3.12, 7.2.2.d), encoded by PK_S18_assembly.RAST.CDS.4130 and PK_S18_assembly.RAST.CDS.4131 and PK_S18_assembly.RAST.CDS.4129.
- H2O [cytosol] + ATP [cytosol] + Cbl [extracellular] -> ADP [cytosol] + Phosphate [cytosol] + H+ [cytosol] + Cbl [cytosol]. Cob(1)alamin transport via ABC system (periplasm) (EC 3.6.3.33), encoded by (PK_S18_assembly.RAST.CDS.4769 or PK_S18_assembly.RAST.CDS.4769_mRNA or PK_S18_assembly.RAST.CDS.5046 or PK_S18_assembly.RAST.CDS.5046_mRNA) and PK_S18_assembly.RAST.CDS.5045.
- 2 H+ [cytosol] + H2 [cytosol] + Ubiquinone-8 [cytosol] -> 2 H+ [extracellular] + Ubiquinol-8 [cytosol]. hydrogenase (ubiquinone-8: 2 protons) (periplasm) (EC 1.18.99.1), encoded by PK_S18_assembly.RAST.CDS.4436 or PK_S18_assembly.RAST.CDS.4436_mRNA or PK_S18_assembly.RAST.CDS.556 or PK_S18_assembly.RAST.CDS.556_mRNA.
- Nicotinamide ribonucleotide [extracellular] <-> Nicotinamide ribonucleotide [cytosol]. NMN permease (periplasm), encoded by PK_S18_assembly.RAST.CDS.5246 or PK_S18_assembly.RAST.CDS.5246_mRNA.
- Cl- [extracellular] <-> Cl- [cytosol]. chloride (Cl-1) transport via diffusion (extracellular to periplasm), encoded by PK_S18_assembly.RAST.CDS.5521 or PK_S18_assembly.RAST.CDS.5521_mRNA.
- H+ [extracellular] + D-Galactonate [extracellular] <-> H+ [cytosol] + D-Galactonate [cytosol]. D-galactonate transport via proton symport (periplasm), encoded by PK_S18_assembly.RAST.CDS.1031 or PK_S18_assembly.RAST.CDS.1031_mRNA or PK_S18_assembly.RAST.CDS.4082 or PK_S18_assembly.RAST.CDS.4082_mRNA.
- H2O [cytosol] + ATP [cytosol] + Hg2+ [cytosol] -> ADP [cytosol] + Phosphate [cytosol] + H+ [cytosol] + Hg2+ [extracellular]. Mercury (Hg+2) ABC transporter (periplasm), encoded by PK_S18_assembly.RAST.CDS.14 or PK_S18_assembly.RAST.CDS.2784 or PK_S18_assembly.RAST.CDS.2812 or PK_S18_assembly.RAST.CDS.360.
- Propionate [extracellular] + Na+ [extracellular] <-> Propionate [cytosol] + Na+ [cytosol]. Na+/Propionate symporter (periplasm), encoded by PK_S18_assembly.RAST.CDS.136.
- H+ [extracellular] + L-Threonine [cytosol] -> H+ [cytosol] + L-Threonine [extracellular]. L-threonine efflux transport via proton antiport (periplasm), encoded by PK_S18_assembly.RAST.CDS.4836 or PK_S18_assembly.RAST.CDS.4836_mRNA.
- H+ [extracellular] + L-Homoserine [cytosol] -> H+ [cytosol] + L-Homoserine [extracellular]. L-homoserineserine efflux via proton symport, encoded by PK_S18_assembly.RAST.CDS.4836 or PK_S18_assembly.RAST.CDS.4836_mRNA.
- Acetate [extracellular] + Na+ [extracellular] <-> Acetate [cytosol] + Na+ [cytosol]. Na+/Acetate symport (periplasm), encoded by PK_S18_assembly.RAST.CDS.2920 or PK_S18_assembly.RAST.CDS.2920_mRNA.
- Acetate [extracellular] + H+ [extracellular] <-> Acetate [cytosol] + H+ [cytosol]. acetate reversible transport via proton symport (EC 2.A.1.13.-), encoded by unknown gene.
- H2O [extracellular] <-> H2O [cytosol]. H2Ot5, encoded by unknown gene.
- H+ [extracellular] + Tetrathionate [extracellular] <-> H+ [cytosol] + Tetrathionate [cytosol]. Tetrathionate transport in via proton symport, encoded by unknown gene.
- Methane [extracellular] <-> Methane [cytosol]. Methane Transport, encoded by unknown gene.
- H2O [cytosol] + ATP [cytosol] + fe3 [extracellular] -> ADP [cytosol] + Phosphate [cytosol] + H+ [cytosol] + fe3 [cytosol]. ATP phosphohydrolase ferric ion transporting (EC 3.6.3.30, 7.2.2.e), encoded by unknown gene.
- O2 [extracellular] -> O2 [cytosol]. O2 transport via diffusion, encoded by unknown gene.
- Methanol [extracellular] <-> Methanol [cytosol]. Methanol diffusion, encoded by unknown gene.
- CO2 [extracellular] <-> CO2 [cytosol]. CO2 transporter via diffusion, encoded by unknown gene.
- Ethanol [cytosol] <-> Ethanol [extracellular]. ethanol transport via diffusion (extracellular to periplasm), encoded by unknown gene.
- Acetaldehyde [cytosol] <-> Acetaldehyde [extracellular]. acetaldehyde transport via diffusion (extracellular to periplasm), encoded by unknown gene.
- NO [cytosol] <-> NO [extracellular]. nitric oxide transport via diffusion (extracellular to periplasm), encoded by unknown gene.
- H2 [cytosol] <-> H2 [extracellular]. hydrogen transport via diffusion (extracellular to periplasm), encoded by unknown gene.
- H+ [extracellular] + D-Lactate [extracellular] <-> H+ [cytosol] + D-Lactate [cytosol]. D-lactate transport via proton symport (periplasm), encoded by unknown gene.
- H2S [cytosol] <-> H2S [extracellular]. h2s transport (periplasm), encoded by unknown gene.
- Sulfite [cytosol] -> Sulfite [extracellular]. sulfite transport via diffusion (extracellular to periplasm), encoded by unknown gene.
- L-Alanine [extracellular] + Na+ [extracellular] -> L-Alanine [cytosol] + Na+ [cytosol]. Alanine Sodium symporter, encoded by unknown gene.
- NAD [cytosol] + 4 H+ [extracellular] + Ubiquinol-8 [cytosol] -> NADH [cytosol] + 5 H+ [cytosol] + Ubiquinone-8 [cytosol]. NADH dehydrogenase (ubiquinone-8 & 4 protons) (EC 1.6.5.3), encoded by unknown gene.
- L-Proline [extracellular] + Na+ [extracellular] <-> L-Proline [cytosol] + Na+ [cytosol]. Na plus Proline L symporter, encoded by PK_S18_assembly.RAST.CDS.136.
- H+ [extracellular] + L-Proline [extracellular] <-> H+ [cytosol] + L-Proline [cytosol]. L-proline transport in via proton symport, encoded by PK_S18_assembly.RAST.CDS.1507 or PK_S18_assembly.RAST.CDS.1507_mRNA or PK_S18_assembly.RAST.CDS.1943 or PK_S18_assembly.RAST.CDS.1943_mRNA or PK_S18_assembly.RAST.CDS.5447 or PK_S18_assembly.RAST.CDS.5447_mRNA.
- L-Proline [cytosol] -> L-Proline [extracellular]. L-proline transport via diffusion (extracellular to periplasm), encoded by PK_S18_assembly.RAST.CDS.1507 or PK_S18_assembly.RAST.CDS.1507_mRNA or PK_S18_assembly.RAST.CDS.1943 or PK_S18_assembly.RAST.CDS.1943_mRNA or PK_S18_assembly.RAST.CDS.5447 or PK_S18_assembly.RAST.CDS.5447_mRNA.
- H2O [cytosol] + ATP [cytosol] + L-Proline [extracellular] -> ADP [cytosol] + Phosphate [cytosol] + H+ [cytosol] + L-Proline [cytosol]. nonpolar amino acid transporting ATPase (EC 3.6.3.22), encoded by (PK_S18_assembly.RAST.CDS.5551 and (PK_S18_assembly.RAST.CDS.5553 or PK_S18_assembly.RAST.CDS.5554) and (PK_S18_assembly.RAST.CDS.2648 or PK_S18_assembly.RAST.CDS.2648_mRNA) and PK_S18_assembly.RAST.CDS.5552) or ((PK_S18_assembly.RAST.CDS.20 or PK_S18_assembly.RAST.CDS.20_mRNA) and (PK_S18_assembly.RAST.CDS.22 or PK_S18_assembly.RAST.CDS.22_mRNA or PK_S18_assembly.RAST.CDS.3288 or PK_S18_assembly.RAST.CDS.3288_mRNA) and (PK_S18_assembly.RAST.CDS.21 or PK_S18_assembly.RAST.CDS.21_mRNA)).
- Cu2+ [cytosol] + H+ [extracellular] -> Cu2+ [extracellular] + H+ [cytosol]. copper transport out via proton antiport, encoded by (PK_S18_assembly.RAST.CDS.2792 or PK_S18_assembly.RAST.CDS.2792_mRNA or PK_S18_assembly.RAST.CDS.2819 or PK_S18_assembly.RAST.CDS.2819_mRNA) and (PK_S18_assembly.RAST.CDS.2791 or PK_S18_assembly.RAST.CDS.2791_mRNA or PK_S18_assembly.RAST.CDS.2818 or PK_S18_assembly.RAST.CDS.2818_mRNA) and (PK_S18_assembly.RAST.CDS.2790 or PK_S18_assembly.RAST.CDS.2790_mRNA or PK_S18_assembly.RAST.CDS.2817 or PK_S18_assembly.RAST.CDS.2817_mRNA).
- H2O [cytosol] + ATP [cytosol] + Cu2+ [extracellular] -> ADP [cytosol] + Phosphate [cytosol] + Cu2+ [cytosol] + H+ [cytosol]. Copper transport via ABC system, encoded by PK_S18_assembly.RAST.CDS.14 or PK_S18_assembly.RAST.CDS.2784 or PK_S18_assembly.RAST.CDS.2812 or PK_S18_assembly.RAST.CDS.360 or PK_S18_assembly.RAST.CDS.4595.
- H2O [cytosol] + ATP [cytosol] + Cu2+ [cytosol] -> ADP [cytosol] + Phosphate [cytosol] + Cu2+ [extracellular] + H+ [cytosol]. Copper transporting ATPase (EC 3.6.3.-, 3.6.3.4, 3.A.3.-.-), encoded by PK_S18_assembly.RAST.CDS.14 or PK_S18_assembly.RAST.CDS.2784 or PK_S18_assembly.RAST.CDS.2812 or PK_S18_assembly.RAST.CDS.360 or PK_S18_assembly.RAST.CDS.4595.
- H2O [cytosol] + ATP [cytosol] + Zn2+ [extracellular] -> ADP [cytosol] + Phosphate [cytosol] + Zn2+ [cytosol] + H+ [cytosol]. zinc transport via ABC system (EC 3.A.1.15.-, 7.2.2.s), encoded by (PK_S18_assembly.RAST.CDS.1776 or PK_S18_assembly.RAST.CDS.1776_mRNA or PK_S18_assembly.RAST.CDS.2942 or PK_S18_assembly.RAST.CDS.2942_mRNA) and (PK_S18_assembly.RAST.CDS.1774 or PK_S18_assembly.RAST.CDS.1774_mRNA or PK_S18_assembly.RAST.CDS.2940 or PK_S18_assembly.RAST.CDS.2940_mRNA) and (PK_S18_assembly.RAST.CDS.1777 or PK_S18_assembly.RAST.CDS.1777_mRNA or PK_S18_assembly.RAST.CDS.2941 or PK_S18_assembly.RAST.CDS.2941_mRNA).
- Zn2+ [cytosol] + H+ [extracellular] + K+ [extracellular] <-> Zn2+ [extracellular] + H+ [cytosol] + K+ [cytosol]. ZN2t4, encoded by PK_S18_assembly.RAST.CDS.2777 or PK_S18_assembly.RAST.CDS.2777_mRNA or PK_S18_assembly.RAST.CDS.4615 or PK_S18_assembly.RAST.CDS.4615_mRNA.
- Zn2+ [extracellular] + H+ [extracellular] -> Zn2+ [cytosol] + H+ [cytosol]. Zn2+:proton symport, encoded by PK_S18_assembly.RAST.CDS.2325 or PK_S18_assembly.RAST.CDS.2325_mRNA.
- H2O [cytosol] + ATP [cytosol] + L-Lysine [extracellular] -> ADP [cytosol] + Phosphate [cytosol] + L-Lysine [cytosol] + H+ [cytosol]. ATP phosphohydrolase polar amino acid importing (EC 3.6.3.21), encoded by (PK_S18_assembly.RAST.CDS.5353 or PK_S18_assembly.RAST.CDS.5353_mRNA) or ((PK_S18_assembly.RAST.CDS.5351 or PK_S18_assembly.RAST.CDS.5351_mRNA) and (PK_S18_assembly.RAST.CDS.5352 or PK_S18_assembly.RAST.CDS.5352_mRNA) and (PK_S18_assembly.RAST.CDS.5349 or PK_S18_assembly.RAST.CDS.5349_mRNA)).
- L-Lysine [cytosol] + H+ [extracellular] -> L-Lysine [extracellular] + H+ [cytosol]. L lysine transport out via proton antiport reversible, encoded by PK_S18_assembly.RAST.CDS.3294 or PK_S18_assembly.RAST.CDS.3294_mRNA or PK_S18_assembly.RAST.CDS.3314 or PK_S18_assembly.RAST.CDS.3314_mRNA or PK_S18_assembly.RAST.CDS.4448 or PK_S18_assembly.RAST.CDS.4448_mRNA or PK_S18_assembly.RAST.CDS.810 or PK_S18_assembly.RAST.CDS.810_mRNA.
- H2O [cytosol] + ATP [cytosol] + Co2+ [extracellular] -> ADP [cytosol] + Phosphate [cytosol] + H+ [cytosol] + Co2+ [cytosol]. Cobalt-ABC transport, encoded by PK_S18_assembly.RAST.CDS.1086 and PK_S18_assembly.RAST.CDS.1085 and PK_S18_assembly.RAST.CDS.1087.
- Co2+ [cytosol] <-> Co2+ [extracellular]. cobalt (Co+2) transport via diffusion (extracellular to periplasm), encoded by PK_S18_assembly.RAST.CDS.4389 or PK_S18_assembly.RAST.CDS.4389_mRNA or PK_S18_assembly.RAST.CDS.4564 or PK_S18_assembly.RAST.CDS.4564_mRNA or PK_S18_assembly.RAST.CDS.5822 or PK_S18_assembly.RAST.CDS.5822_mRNA.
- H2O [cytosol] + ATP [cytosol] + H2S2O3 [extracellular] -> ADP [cytosol] + Phosphate [cytosol] + H+ [cytosol] + H2S2O3 [cytosol]. thiosulfate transport via ABC system (EC 3.6.3.25, 7.3.2.d), encoded by (PK_S18_assembly.RAST.CDS.657 or PK_S18_assembly.RAST.CDS.657_mRNA) and (PK_S18_assembly.RAST.CDS.4653 or PK_S18_assembly.RAST.CDS.4653_mRNA or PK_S18_assembly.RAST.CDS.654 or PK_S18_assembly.RAST.CDS.654_mRNA).
- H2S2O3 [cytosol] <-> H2S2O3 [extracellular]. thiosulfate transport via diffusion (extracellular to periplasm), encoded by unknown gene.
- 0.5 O2 [cytosol] + 4 H+ [cytosol] + cytochrome-bo-red [cytosol] -> H2O [cytosol] + 2 H+ [extracellular] + cytochrome-bo-ox [cytosol]. cytochrome-bd oxidase (2 protons translocated), encoded by (PK_S18_assembly.RAST.CDS.2347 or PK_S18_assembly.RAST.CDS.2347_mRNA or PK_S18_assembly.RAST.CDS.5580 or PK_S18_assembly.RAST.CDS.5580_mRNA) and (PK_S18_assembly.RAST.CDS.2348 or PK_S18_assembly.RAST.CDS.2348_mRNA or PK_S18_assembly.RAST.CDS.5579 or PK_S18_assembly.RAST.CDS.5579_mRNA) and (PK_S18_assembly.RAST.CDS.2346 or PK_S18_assembly.RAST.CDS.2346_mRNA or PK_S18_assembly.RAST.CDS.5581 or PK_S18_assembly.RAST.CDS.5581_mRNA) and (PK_S18_assembly.RAST.CDS.2349 or PK_S18_assembly.RAST.CDS.2349_mRNA).
- Ubiquinol-8 [cytosol] + cytochrome-bo-ox [cytosol] -> 2 H+ [extracellular] + Ubiquinone-8 [cytosol] + cytochrome-bo-red [cytosol]. cytochrome-bo reductase (ubiquinol: 2 protons), encoded by (PK_S18_assembly.RAST.CDS.2347 or PK_S18_assembly.RAST.CDS.2347_mRNA or PK_S18_assembly.RAST.CDS.5580 or PK_S18_assembly.RAST.CDS.5580_mRNA) and (PK_S18_assembly.RAST.CDS.2348 or PK_S18_assembly.RAST.CDS.2348_mRNA or PK_S18_assembly.RAST.CDS.5579 or PK_S18_assembly.RAST.CDS.5579_mRNA) and (PK_S18_assembly.RAST.CDS.2346 or PK_S18_assembly.RAST.CDS.2346_mRNA or PK_S18_assembly.RAST.CDS.5581 or PK_S18_assembly.RAST.CDS.5581_mRNA) and (PK_S18_assembly.RAST.CDS.2349 or PK_S18_assembly.RAST.CDS.2349_mRNA).
- 0.5 O2 [cytosol] + 4 H+ [cytosol] + cytochrome-bd-red [cytosol] -> H2O [cytosol] + 2 H+ [extracellular] + cytochrome-bd-ox [cytosol]. cytochrome-bd oxidase (2 protons translocated), encoded by (PK_S18_assembly.RAST.CDS.4436 or PK_S18_assembly.RAST.CDS.4436_mRNA or PK_S18_assembly.RAST.CDS.556 or PK_S18_assembly.RAST.CDS.556_mRNA) and (PK_S18_assembly.RAST.CDS.4435 or PK_S18_assembly.RAST.CDS.4435_mRNA or PK_S18_assembly.RAST.CDS.557 or PK_S18_assembly.RAST.CDS.557_mRNA).
- Ubiquinol-8 [cytosol] + cytochrome-bd-ox [cytosol] -> 2 H+ [extracellular] + Ubiquinone-8 [cytosol] + cytochrome-bd-red [cytosol]. cytochrome-bd reductase (ubiquinol: 2 protons), encoded by (PK_S18_assembly.RAST.CDS.4436 or PK_S18_assembly.RAST.CDS.4436_mRNA or PK_S18_assembly.RAST.CDS.556 or PK_S18_assembly.RAST.CDS.556_mRNA) and (PK_S18_assembly.RAST.CDS.4435 or PK_S18_assembly.RAST.CDS.4435_mRNA or PK_S18_assembly.RAST.CDS.557 or PK_S18_assembly.RAST.CDS.557_mRNA).
- Menaquinol 8 [cytosol] + cytochrome-bd-ox [cytosol] -> 2 H+ [extracellular] + Menaquinone 8 [cytosol] + cytochrome-bd-red [cytosol]. cytochrome-bd reductase (menaquinol: 2 protons), encoded by (PK_S18_assembly.RAST.CDS.4436 or PK_S18_assembly.RAST.CDS.4436_mRNA or PK_S18_assembly.RAST.CDS.556 or PK_S18_assembly.RAST.CDS.556_mRNA) and (PK_S18_assembly.RAST.CDS.4435 or PK_S18_assembly.RAST.CDS.4435_mRNA or PK_S18_assembly.RAST.CDS.557 or PK_S18_assembly.RAST.CDS.557_mRNA).
- 0.5 O2 [cytosol] + 4 H+ [cytosol] + cytochrome-cbb-red [cytosol] -> H2O [cytosol] + 2 H+ [extracellular] + cytochrome-cbb-ox [cytosol]. cytochrome oxidase cbb3 (Ubiquinol-8: 2 protons), encoded by (PK_S18_assembly.RAST.CDS.4596 or PK_S18_assembly.RAST.CDS.4596_mRNA) and (PK_S18_assembly.RAST.CDS.4593 or PK_S18_assembly.RAST.CDS.4593_mRNA) and PK_S18_assembly.RAST.CDS.4595 and (PK_S18_assembly.RAST.CDS.4590 or PK_S18_assembly.RAST.CDS.4590_mRNA) and (PK_S18_assembly.RAST.CDS.4589 or PK_S18_assembly.RAST.CDS.4589_mRNA) and (PK_S18_assembly.RAST.CDS.4591 or PK_S18_assembly.RAST.CDS.4591_mRNA) and (PK_S18_assembly.RAST.CDS.4588 or PK_S18_assembly.RAST.CDS.4588_mRNA).
- Ubiquinol-8 [cytosol] + cytochrome-cbb-ox [cytosol] -> 2 H+ [extracellular] + Ubiquinone-8 [cytosol] + cytochrome-cbb-red [cytosol]. cytochrome oxidase cbb3 (Ubiquinol-8: 2 protons), encoded by (PK_S18_assembly.RAST.CDS.4596 or PK_S18_assembly.RAST.CDS.4596_mRNA) and (PK_S18_assembly.RAST.CDS.4593 or PK_S18_assembly.RAST.CDS.4593_mRNA) and PK_S18_assembly.RAST.CDS.4595 and (PK_S18_assembly.RAST.CDS.4590 or PK_S18_assembly.RAST.CDS.4590_mRNA) and (PK_S18_assembly.RAST.CDS.4589 or PK_S18_assembly.RAST.CDS.4589_mRNA) and (PK_S18_assembly.RAST.CDS.4591 or PK_S18_assembly.RAST.CDS.4591_mRNA) and (PK_S18_assembly.RAST.CDS.4588 or PK_S18_assembly.RAST.CDS.4588_mRNA).

Subsystem: Transport